Lipoic acid metabolism in Lactobacillus plantarum (strain ATCC BAA-793 / NCIMB 8826 / WCFS1)
Subsystem of Path2Models BMID000000141951, a genome-scale metabolic model of Lactobacillus plantarum (strain ATCC BAA-793 / NCIMB 8826 / WCFS1). It holds 2 reactions and 2 genes.
The model assigns no subsystems; reactions are grouped by the KEGG pathway of their KEGG reaction, so a group may be only a fragment of its pathway. Arrows are two-way because the pipeline did not curate directions.

- AMP + a [lipoyl-carrier protein] N6-lipoyl-L-lysine ⇌ lipoyl-AMP(1-) + apoprotein in the intracellular. R07771 (EC 2.7.7.63), encoded by lp_2643 or lp_2734.
- H(+) + lipoate + ATP ⇌ diphosphate(3-) + lipoyl-AMP(1-) in the intracellular. ATP:lipoate adenylyltransferase (EC 2.7.7.63), encoded by lp_2643 or lp_2734.

Genes: lp_2643, lp_2734